One subsystem of 1217648.3 (emmamglass/ProbioticsAndWomensHealth), a genome-scale metabolic model of Acinetobacter beijerinckii CIP 110307: 14 reactions and 17 genes.
The model file names no subsystems; reactions are grouped by the subsystem or pathway that their identifiers have in BiGG, VMH, KEGG or MetaCyc, so a group may be only a fragment of its pathway.
Gene identifiers with a prefix, such as nci:NCTC10296_00707, appear to be sequence matches in KEGG and can belong to other species.

reaction | equation | compartment | EC | gene rule | PMID
CoA:apo-[acyl-carrier-protein] pantetheinephosphotransferase | apo-ACP + CoA ⇌ Adenosine 3-5-bisphosphate + ACP | cytosol | 2.7.8.-, 2.7.8.7 | nci:NCTC10296_00707 or ads:FPL17_17275 | -
Acetolactate Synthase | 2 Pyruvate + H+ → ALCTT + CO2 | cytosol | 2.2.1.6 | ads:FPL17_11505 or ads:FPL17_11510 or ahl:AHTJS_05520 | -
2,3-Dihydroxy-3-Methylbutanoate:Nadp+ Oxidoreductase (Isomerizing) | NADPH + H+ + ALCTT ⇌ NADP + 2,3-Dihydroxy-isovalerate | cytosol | 1.1.1.86 | ads:FPL17_11500 | -
2,3-Dihydroxy-3-methylbutanoate hydro-lyase | 2,3-Dihydroxy-isovalerate → H2O + 3-Methyl-2-oxobutanoate | cytosol | 4.2.1.9 | ahl:AHTJS_00155 | -
3-CH3-2-OXOBUTANOATE-OH-CH3-XFER-RXN | H2O + 3-Methyl-2-oxobutanoate + 5-10-Methylenetetrahydrofolate ⇌ 2-Dehydropantoate + Tetrahydrofolate | cytosol | 2.1.2.11 | ads:FPL17_11230 | -
(R)-Pantoate:NADP+ 2-oxidoreductase | NADP + Pantoate ⇌ NADPH + H+ + 2-Dehydropantoate | cytosol | 1.1.1.169 | ahl:AHTJS_08155 | -
ATP:pantothenate 4'-phosphotransferase | Pantetheine + ATP ⇌ Phosphopantetheine + ADP + H+ | cytosol | 2.7.1.33, 2.7.1.34 | ads:FPL17_10375 | -
Dephospho-CoA nucleotidohydrolase | H2O + Dephospho-CoA ⇌ AMP + 2 H+ + Phosphopantetheine | cytosol | 3.6.1.9 | pali:A3K91_0149 or hco:LOKO_01610 | -
Pantetheine-Phosphate Adenylyltransferase | ATP + Phosphopantetheine → PPi + Dephospho-CoA | cytosol | 2.7.7.3 | ads:FPL17_09990 or mgos:DIU38_013430 | -
Dephospho-Coa Kinase | Dephospho-CoA + ATP → ADP + CoA + H+ | cytosol | 2.7.1.24 | ads:FPL17_12595 or ntt:TAO_1727 | -
ATP:pantothenate 4'-phosphotransferase | ATP + PAN ⇌ 4-phosphopantothenate + ADP + H+ | cytosol | 2.7.1.33 | ads:FPL17_10375 | -
(R)-4'-Phosphopantothenate:L-Cysteine Ligase | 4-phosphopantothenate + CTP + L-Cysteine → PPi + CMP + 2 H+ + (R)-4'-Phosphopantothenoyl-L-cysteine | cytosol | 6.3.2.5 | ads:FPL17_11630 | -
ATP:pantothenate 4'-phosphotransferase | N-Pantothenoylcysteine + ATP ⇌ (R)-4'-Phosphopantothenoyl-L-cysteine + ADP + H+ | cytosol | 2.7.1.33 | ads:FPL17_10375 | -
N-[(R)-4'-Phosphopantothenoyl]-L-cysteine carboxy-lyase | (R)-4'-Phosphopantothenoyl-L-cysteine + H+ → CO2 + Phosphopantetheine | cytosol | 4.1.1.36 | ads:FPL17_11630 | -

Genes: nci:NCTC10296_00707, ads:FPL17_17275, ads:FPL17_12595, ntt:TAO_1727, ahl:AHTJS_00155, ads:FPL17_11505, ads:FPL17_11510, ahl:AHTJS_05520, ads:FPL17_10375, ads:FPL17_11500, pali:A3K91_0149, hco:LOKO_01610, ads:FPL17_11630, ads:FPL17_11230, ads:FPL17_09990, mgos:DIU38_013430, ahl:AHTJS_08155

Subsystem: Pantothenate and CoA biosynthesis